MCF-7 (SysBioChalmers/EnzymeConstrained_humanModels): Arachidonic acid metabolism
Organism: Homo sapiens
3 reactions and 7 genes.

- arachidonate [cytosol] + O2 [cytosol] + 0.0347222 prot_P09917 [extracellular] → 5(S)-HPETE [cytosol]. (No1), encoded by ALOX5.
- 5(S)-HPETE + 2 GSH → pmet_HMR_0963 in the mitochondria. (arm), encoded by PRDX6 or GPX8 or GPX4 or GPX2 or GPX3.
- 5(S)-HETE [mitochondria] + 2 H+ [mitochondria] + O2 [mitochondria] + 2.12044e-05 prot_P18054 [extracellular] → H2O [mitochondria] + leukotriene B4 [mitochondria]. (No1), encoded by ALOX12.